One subsystem of Model Exported from COBRA Toolbox (emilpaulitz/PCM), a genome-scale metabolic model of an organism or community that the file does not name: 3 reactions and 8 genes.

- Ribulose 5-phosphate <=> Xylulose 5-phosphate in the chloroplast. D-Ribulose-5-phosphate 3-epimerase (EC 5.1.3.1), encoded by HYC85_030182 or lcl_JACBKZ010000014.1_prot_KAF5934011.1_2518.
- D-Fructose 6-phosphate + Glyceraldehyde 3-phosphate <=> 2 H+, proton + Xylulose 5-phosphate + Erythrose 4-phosphate in the chloroplast. D-Fructose 6-phosphate:D-glyceraldehyde-3-phosphate glycolaldehyde transferase (EC 2.2.1.1), encoded by HYC85_001082 or HYC85_010981 or HYC85_022571 or lcl_JACBKZ010000001.1_prot_KAF5959873.1_957 or lcl_JACBKZ010000004.1_prot_KAF5953037.1_1917.
- 2 H+, proton + Glyceraldehyde 3-phosphate + Sedoheptulose 7-phosphate <=> D-Fructose 6-phosphate + Erythrose 4-phosphate in the chloroplast. sedoheptulose-7-phosphate:D-glyceraldehyde-3-phosphate glyceronetransferase (EC 2.2.1.2), encoded by HYC85_025980.

Genes: HYC85_001082, HYC85_010981, HYC85_022571, lcl_JACBKZ010000001.1_prot_KAF5959873.1_957, lcl_JACBKZ010000004.1_prot_KAF5953037.1_1917, HYC85_030182, lcl_JACBKZ010000014.1_prot_KAF5934011.1_2518, HYC85_025980

Subsystem: MetaCyc:pentose phosphate pathway (non-oxidative branch) I